AGORA2 Helicobacter pylori Hp P 1b: NAD metabolism
Organism: Helicobacter pylori Hp P 1b
13 reactions and 13 genes.
Reactions are grouped by the subsystem they have in other AGORA2 strains.

1. L-aspartate oxidase, EC 1.4.3.16
   L-aspartate + Fumarate -> H+ + Iminoaspartate + Succinate  (cytoplasm)

2. quinolinate synthase, EC 4.1.99.-
   Dihydroxyacetone phosphate + Iminoaspartate -> 2 H2O + phosphate + quinolinate(2-)  (cytoplasm)
   Genes: 992098.3.1644.peg

3. Nicotinate-Nucleotide Diphosphorylase (Carboxylating), EC 2.4.2.19
   2 H+ + 5-Phospho-alpha-D-ribose 1-diphosphate + quinolinate(2-) -> CO2 + Nicotinate D-ribonucleotide + Diphosphate  (cytoplasm)
   Genes: 992098.3.1643.peg

4. Nicotinate-Nucleotide Adenylyltransferase, EC 2.7.7.1, 2.7.7.18
   ATP + H+ + Nicotinate D-ribonucleotide -> Deamino-NAD+ + Diphosphate  (cytoplasm)
   Genes: 992098.3.1624.peg

5. NAD synthase (nh3), EC 6.3.1.5, 6.3.5.1
   ATP + Deamino-NAD+ + Ammonium -> AMP + H+ + NAD+ + Diphosphate  (cytoplasm)
   Genes: 992098.3.597.peg

6. Nicotinate-nucleotide dimethylbenzimidazole phosphoribosyltransferase, EC 2.4.2.21
   5,6-Dimethylbenzimidazole + Nicotinate D-ribonucleotide -> N1-(5-Phospho-alpha-D-ribosyl)-5,6-dimethylbenzimidazole + H+ + Nicotinate  (cytoplasm)

7. NAPRTase, EC 2.4.2.11
   H+ + Nicotinate + 5-Phospho-alpha-D-ribose 1-diphosphate -> Nicotinate D-ribonucleotide + Diphosphate  (cytoplasm)
   Genes: WP_000559402.1

8. nucleotide phosphatase, EC 2.4.2.1
   H+ + Nicotinate + alpha-D-Ribose 1-phosphate <-> Nicotinate D-ribonucleoside + phosphate  (cytoplasm)
   Genes: AYS57_RS06945 or WP_000725385.1 or WP_000187668.1 or WP_000923011.1

9. NAD Kinase, EC 2.7.1.23
   ATP + NAD+ -> ADP + H+ + NADP+  (cytoplasm)
   Genes: AYS57_RS00720

10. NAD kinase (dTTP), EC 2.7.1.23
   dTTP + NAD+ -> dTDP + H+ + NADP+  (cytoplasm)
   Genes: AYS57_RS00720

11. nicotinamide-nucleotide adenylyltransferase, EC 2.7.7.1, 2.7.7.18
   ATP + H+ + NMN -> NAD+ + Diphosphate  (cytoplasm)
   Genes: AYS57_RS07775

12. NMN phosphatase, EC 3.1.3.2
   ADP + H+ + NMN -> ATP + N-Ribosylnicotinamide  (cytoplasm)
   Genes: WP_001895133.1 or AYS57_RS02980

13. Purine-Nucleoside Phosphorylase, EC 2.4.2.-, 2.4.2.1
   phosphate + N-Ribosylnicotinamide <-> H+ + Nicotinamide + alpha-D-Ribose 1-phosphate  (cytoplasm)
   Genes: AYS57_RS06945 or WP_000923011.1 or WP_000187668.1 or WP_000725385.1

Genes: AYS57_RS00720, 992098.3.597.peg, WP_000559402.1, AYS57_RS07775, WP_001895133.1, AYS57_RS02980, 992098.3.1624.peg, 992098.3.1643.peg, AYS57_RS06945, WP_000725385.1, WP_000187668.1, WP_000923011.1, 992098.3.1644.peg